Pathway: Biosynthesis of secondary metabolites - Alteromonas macleodii Black Sea 11 (part 1 of 3)
KEGG pathway amk01110
Organism: Alteromonas macleodii Black Sea 11 (Prokaryotes > Bacteria > other Gammaproteobacteria > Alteromonas)
The steps and any description are KEGG's general ones. This genome's genes are matched to them by orthology.
Class: Pathway map

[Valine/isoleucine biosynthesis, pyruvate => valine / 2-oxobutanoate => isoleucine (module M00019, complete in this genome)]
Step 1: Pyruvate <=> (S)-2-Acetolactate. (S)-2-Acetolactate + CO2 <=> 2 Pyruvate (R00226, EC 2.2.1.6). Catalysed by acetolactate synthase I/II/III large subunit: AMBLS11_02260, AMBLS11_17250; acetolactate synthase I/III small subunit: AMBLS11_02265.
Step 2: (S)-2-Acetolactate <=> 3-Hydroxy-3-methyl-2-oxobutanoic acid (R05071, EC 1.1.1.86). Catalysed by ketol-acid reductoisomerase: AMBLS11_18690.
Step 3: 3-Hydroxy-3-methyl-2-oxobutanoic acid <=> (R)-2,3-Dihydroxy-3-methylbutanoate. (R)-2,3-Dihydroxy-3-methylbutanoate + NADP+ <=> 3-Hydroxy-3-methyl-2-oxobutanoic acid + NADPH + H+ (R04440, EC 1.1.1.86). Catalysed by ketol-acid reductoisomerase: AMBLS11_18690.
* Alternative to steps 2-3: (S)-2-Acetolactate => (R)-2,3-Dihydroxy-3-methylbutanoate. (R)-2,3-Dihydroxy-3-methylbutanoate + NADP+ <=> (S)-2-Acetolactate + NADPH + H+ (R04439, EC 1.1.1.86). Catalysed by ketol-acid reductoisomerase: AMBLS11_18690.
Step 4: (R)-2,3-Dihydroxy-3-methylbutanoate <=> 3-Methyl-2-oxobutanoic acid. (R)-2,3-Dihydroxy-3-methylbutanoate <=> 3-Methyl-2-oxobutanoic acid + H2O (R04441, EC 4.2.1.9). Catalysed by dihydroxy-acid dehydratase: AMBLS11_18670.
Step 5: 3-Methyl-2-oxobutanoic acid <=> L-Valine. L-Valine + 2-Oxoglutarate <=> 3-Methyl-2-oxobutanoic acid + L-Glutamate (R01214, EC 2.6.1.42). Catalysed by branched-chain amino acid aminotransferase: AMBLS11_01690.
Step 6: New starting compound: 2-Oxobutanoate <=> (S)-2-Aceto-2-hydroxybutanoate. Pyruvate + 2-Oxobutanoate <=> (S)-2-Aceto-2-hydroxybutanoate + CO2 (R08648, EC 2.2.1.6). Catalysed by acetolactate synthase I/II/III large subunit: AMBLS11_02260, AMBLS11_17250; acetolactate synthase I/III small subunit: AMBLS11_02265.
Step 7: (S)-2-Aceto-2-hydroxybutanoate <=> (R)-3-Hydroxy-3-methyl-2-oxopentanoate (R05069, EC 1.1.1.86). Catalysed by ketol-acid reductoisomerase: AMBLS11_18690.
Step 8: (R)-3-Hydroxy-3-methyl-2-oxopentanoate <=> (R)-2,3-Dihydroxy-3-methylpentanoate. (R)-2,3-Dihydroxy-3-methylpentanoate + NADP+ <=> (R)-3-Hydroxy-3-methyl-2-oxopentanoate + NADPH + H+ (R05068, EC 1.1.1.86). Catalysed by ketol-acid reductoisomerase: AMBLS11_18690.
Step 9: (R)-2,3-Dihydroxy-3-methylpentanoate <=> (S)-3-Methyl-2-oxopentanoic acid. (R)-2,3-Dihydroxy-3-methylpentanoate <=> (S)-3-Methyl-2-oxopentanoic acid + H2O (R05070, EC 4.2.1.9). Catalysed by dihydroxy-acid dehydratase: AMBLS11_18670.
Step 10: (S)-3-Methyl-2-oxopentanoic acid <=> L-Isoleucine. L-Isoleucine + 2-Oxoglutarate <=> (S)-3-Methyl-2-oxopentanoic acid + L-Glutamate (R02199, EC 2.6.1.42). Catalysed by branched-chain amino acid aminotransferase: AMBLS11_01690.

[Histidine biosynthesis, PRPP => histidine (module M00026, complete in this genome)]
Step 1: 5-Phospho-alpha-D-ribose 1-diphosphate <=> 1-(5-Phospho-D-ribosyl)-ATP. 1-(5-Phospho-D-ribosyl)-ATP + Diphosphate <=> ATP + 5-Phospho-alpha-D-ribose 1-diphosphate (R01071, EC 2.4.2.17). Catalysed by ATP phosphoribosyltransferase: hisG (AMBLS11_11835).
Step 2: 1-(5-Phospho-D-ribosyl)-ATP <=> Phosphoribosyl-AMP. 1-(5-Phospho-D-ribosyl)-ATP + H2O <=> Phosphoribosyl-AMP + Diphosphate (R04035, EC 3.6.1.31). Catalysed by phosphoribosyl-AMP cyclohydrolase / phosphoribosyl-ATP pyrophosphohydrolase: AMBLS11_11870.
Step 3: Phosphoribosyl-AMP <=> 5-(5-Phospho-D-ribosylaminoformimino)-1-(5-phosphoribosyl)-imidazole-4-carboxamide. Phosphoribosyl-AMP + H2O <=> 5-(5-Phospho-D-ribosylaminoformimino)-1-(5-phosphoribosyl)-imidazole-4-carboxamide (R04037, EC 3.5.4.19). Catalysed by phosphoribosyl-AMP cyclohydrolase / phosphoribosyl-ATP pyrophosphohydrolase: AMBLS11_11870.
Step 4: 5-(5-Phospho-D-ribosylaminoformimino)-1-(5-phosphoribosyl)-imidazole-4-carboxamide <=> N-(5'-Phospho-D-1'-ribulosylformimino)-5-amino-1-(5''-phospho-D-ribosyl)-4-imidazolecarboxamide (R04640, EC 5.3.1.16). Catalysed by phosphoribosylformimino-5-aminoimidazole carboxamide ribotide isomerase: AMBLS11_11860.
Step 5: N-(5'-Phospho-D-1'-ribulosylformimino)-5-amino-1-(5''-phospho-D-ribosyl)-4-imidazolecarboxamide <=> D-erythro-1-(Imidazol-4-yl)glycerol 3-phosphate. N-(5'-Phospho-D-1'-ribulosylformimino)-5-amino-1-(5''-phospho-D-ribosyl)-4-imidazolecarboxamide + L-Glutamine <=> D-erythro-1-(Imidazol-4-yl)glycerol 3-phosphate + 1-(5'-Phosphoribosyl)-5-amino-4-imidazolecarboxamide + L-Glutamate (R04558, EC 4.3.2.10). Catalysed by imidazole glycerol-phosphate synthase subunit HisF: AMBLS11_11865; imidazole glycerol-phosphate synthase subunit HisH: AMBLS11_11855.
Step 6: D-erythro-1-(Imidazol-4-yl)glycerol 3-phosphate <=> 3-(Imidazol-4-yl)-2-oxopropyl phosphate. D-erythro-1-(Imidazol-4-yl)glycerol 3-phosphate <=> 3-(Imidazol-4-yl)-2-oxopropyl phosphate + H2O (R03457, EC 4.2.1.19). Catalysed by imidazoleglycerol-phosphate dehydratase / histidinol-phosphatase: AMBLS11_11850.
Step 7: 3-(Imidazol-4-yl)-2-oxopropyl phosphate <=> L-Histidinol phosphate. L-Histidinol phosphate + 2-Oxoglutarate <=> 3-(Imidazol-4-yl)-2-oxopropyl phosphate + L-Glutamate (R03243, EC 2.6.1.9). Catalysed by histidinol-phosphate aminotransferase: AMBLS11_10730, AMBLS11_11845, AMBLS11_15475.
Step 8: L-Histidinol phosphate <=> L-Histidinol. L-Histidinol phosphate + H2O <=> L-Histidinol + Orthophosphate (R03013, EC 3.1.3.15). Catalysed by imidazoleglycerol-phosphate dehydratase / histidinol-phosphatase: AMBLS11_11850.
Step 9: L-Histidinol <=> L-Histidinal. L-Histidinol + NAD+ <=> L-Histidinal + NADH + H+ (R03012, EC 1.1.1.23). Catalysed by histidinol dehydrogenase: AMBLS11_11840.
Step 10: L-Histidinal <=> L-Histidine. L-Histidinal + H2O + NAD+ <=> L-Histidine + NADH + H+ (R01163, EC 1.1.1.23). Catalysed by histidinol dehydrogenase: AMBLS11_11840.

[Heme biosynthesis, plants and bacteria, glutamate => heme (module M00121, complete in this genome)]
Step 1: L-Glutamate <=> L-Glutamyl-tRNA(Glu). tRNA(Glu) + L-Glutamate + ATP <=> L-Glutamyl-tRNA(Glu) + Diphosphate + AMP (R05578, EC 6.1.1.17). Catalysed by glutamyl-tRNA synthetase: gltX (AMBLS11_06430).
Step 2: L-Glutamyl-tRNA(Glu) <=> (S)-4-Amino-5-oxopentanoate. L-Glutamyl-tRNA(Glu) + NADPH + H+ <=> (S)-4-Amino-5-oxopentanoate + tRNA(Glu) + NADP+ (R04109, EC 1.2.1.70). Catalysed by glutamyl-tRNA reductase: AMBLS11_06895.
Step 3: (S)-4-Amino-5-oxopentanoate <=> 5-Aminolevulinate. 5-Aminolevulinate <=> (S)-4-Amino-5-oxopentanoate (R02272, EC 5.4.3.8). Catalysed by glutamate-1-semialdehyde 2,1-aminomutase: AMBLS11_01890.
Step 4: 5-Aminolevulinate <=> Porphobilinogen. 2 5-Aminolevulinate <=> Porphobilinogen + 2 H2O (R00036, EC 4.2.1.24). Catalysed by porphobilinogen synthase: AMBLS11_02305.
Step 5: Porphobilinogen <=> Hydroxymethylbilane. 4 Porphobilinogen + H2O <=> Hydroxymethylbilane + 4 Ammonia (R00084, EC 2.5.1.61). Catalysed by hydroxymethylbilane synthase: hemC (AMBLS11_00515).
Step 6: Hydroxymethylbilane <=> Uroporphyrinogen III. Hydroxymethylbilane <=> Uroporphyrinogen III + H2O (R03165, EC 4.2.1.75). Catalysed by uroporphyrinogen-III synthase: AMBLS11_00510.
Step 7: Uroporphyrinogen III <=> Coproporphyrinogen III. Uroporphyrinogen III <=> Coproporphyrinogen III + 4 CO2 (R03197, EC 4.1.1.37). Catalysed by uroporphyrinogen decarboxylase: hemE (AMBLS11_17335).
Step 8: Coproporphyrinogen III <=> Protoporphyrinogen IX. Coproporphyrinogen III + Oxygen <=> Protoporphyrinogen IX + 2 CO2 + 2 H2O (R03220, EC 1.3.3.3). Catalysed by coproporphyrinogen III oxidase: AMBLS11_00140. Alternatively: Coproporphyrinogen III + 2 S-Adenosyl-L-methionine <=> Protoporphyrinogen IX + 2 CO2 + 2 L-Methionine + 2 5'-Deoxyadenosine (R06895, EC 1.3.98.3). Catalysed by oxygen-independent coproporphyrinogen III oxidase: AMBLS11_10650.
Step 9: Protoporphyrinogen IX => Protoporphyrin. Protoporphyrinogen IX + 3 Acceptor <=> Protoporphyrin + 3 Reduced acceptor (R12605, EC 1.3.99.-). Catalysed by protoporphyrinogen IX oxidase: AMBLS11_14800.
Step 10: Protoporphyrin <=> Heme. Protoporphyrin + Fe2+ <=> Heme + 2 H+ (R00310, EC 4.98.1.1). Catalysed by protoporphyrin/coproporphyrin ferrochelatase: AMBLS11_17260.

[Riboflavin biosynthesis, plants and bacteria, GTP => riboflavin/FMN/FAD (module M00125, complete in this genome)]
Step 1: GTP <=> 2,5-Diamino-6-(5-phospho-D-ribosylamino)pyrimidin-4(3H)-one. GTP + 4 H2O <=> Formate + 2,5-Diamino-6-(5-phospho-D-ribosylamino)pyrimidin-4(3H)-one + 2 Orthophosphate (R00425, EC 3.5.4.25). Catalysed by GTP cyclohydrolase II: AMBLS11_00710; 3,4-dihydroxy 2-butanone 4-phosphate synthase / GTP cyclohydrolase II: AMBLS11_12185.
Step 2: 2,5-Diamino-6-(5-phospho-D-ribosylamino)pyrimidin-4(3H)-one <=> 5-Amino-6-(5'-phosphoribosylamino)uracil. 2,5-Diamino-6-(5-phospho-D-ribosylamino)pyrimidin-4(3H)-one + H2O <=> 5-Amino-6-(5'-phosphoribosylamino)uracil + Ammonia (R03459, EC 3.5.4.26). Catalysed by diaminohydroxyphosphoribosylaminopyrimidine deaminase / 5-amino-6-(5-phosphoribosylamino)uracil reductase: AMBLS11_12195.
Step 3: 5-Amino-6-(5'-phosphoribosylamino)uracil <=> 5-Amino-6-(5'-phospho-D-ribitylamino)uracil. 5-Amino-6-(5'-phospho-D-ribitylamino)uracil + NADP+ <=> 5-Amino-6-(5'-phosphoribosylamino)uracil + NADPH + H+ (R03458, EC 1.1.1.193). Catalysed by diaminohydroxyphosphoribosylaminopyrimidine deaminase / 5-amino-6-(5-phosphoribosylamino)uracil reductase: AMBLS11_12195.
Step 4: 5-Amino-6-(5'-phospho-D-ribitylamino)uracil <=> 5-Amino-6-(1-D-ribitylamino)uracil. 5-Amino-6-(5'-phospho-D-ribitylamino)uracil + H2O <=> 5-Amino-6-(1-D-ribitylamino)uracil + Orthophosphate (R07280, EC 3.1.3.104). Catalysed by FMN hydrolase / 5-amino-6-(5-phospho-D-ribitylamino)uracil phosphatase: AMBLS11_00775.
Step 5: New starting compound: D-Ribulose 5-phosphate <=> L-3,4-Dihydroxybutan-2-one 4-phosphate. D-Ribulose 5-phosphate <=> L-3,4-Dihydroxybutan-2-one 4-phosphate + Formate (R07281, EC 4.1.99.12). Catalysed by 3,4-dihydroxy 2-butanone 4-phosphate synthase / GTP cyclohydrolase II: AMBLS11_12185.
Step 6: 5-Amino-6-(1-D-ribitylamino)uracil + L-3,4-Dihydroxybutan-2-one 4-phosphate <=> 6,7-Dimethyl-8-(D-ribityl)lumazine. 5-Amino-6-(1-D-ribitylamino)uracil + L-3,4-Dihydroxybutan-2-one 4-phosphate <=> 6,7-Dimethyl-8-(D-ribityl)lumazine + 2 H2O + Orthophosphate (R04457, EC 2.5.1.78). Catalysed by 6,7-dimethyl-8-ribityllumazine synthase: ribH (AMBLS11_12180).
Step 7: 6,7-Dimethyl-8-(D-ribityl)lumazine <=> Riboflavin. 2 6,7-Dimethyl-8-(D-ribityl)lumazine <=> Riboflavin + 5-Amino-6-(1-D-ribitylamino)uracil (R00066, EC 2.5.1.9). Catalysed by riboflavin synthase: AMBLS11_12190.
Step 8: Riboflavin <=> FMN. ATP + Riboflavin <=> ADP + FMN (R00549, EC 2.7.1.26). Catalysed by riboflavin kinase / FMN adenylyltransferase: AMBLS11_12665.
Step 9: FMN <=> FAD. ATP + FMN <=> Diphosphate + FAD (R00161, EC 2.7.7.2). Catalysed by riboflavin kinase / FMN adenylyltransferase: AMBLS11_12665.

[Ubiquinone biosynthesis, prokaryotes, chorismate (+ polyprenyl-PP) => ubiquinol (module M00117, complete in this genome)]
Step 1: Chorismate <=> 4-Hydroxybenzoate. 4-Hydroxybenzoate + Pyruvate <=> Chorismate (R01302, EC 4.1.3.40). Catalysed by chorismate lyase: AMBLS11_00320.
Step 2: 4-Hydroxybenzoate + all-trans-Polyprenyl diphosphate <=> 4-Hydroxy-3-polyprenylbenzoate. all-trans-Polyprenyl diphosphate + 4-Hydroxybenzoate <=> 4-Hydroxy-3-polyprenylbenzoate + Diphosphate (R05000, EC 2.5.1.39). Catalysed by 4-hydroxybenzoate polyprenyltransferase: AMBLS11_00325.
Step 3: 4-Hydroxy-3-polyprenylbenzoate <=> 2-Polyprenylphenol. 2-Polyprenylphenol + CO2 <=> 4-Hydroxy-3-polyprenylbenzoate (R04985, EC 4.1.1.98). Catalysed by 4-hydroxy-3-polyprenylbenzoate decarboxylase: AMBLS11_16500; flavin prenyltransferase: AMBLS11_00825.
Step 4: 2-Polyprenylphenol <=> 2-Polyprenyl-6-hydroxyphenol. 2-Polyprenylphenol + NADPH + H+ + Oxygen <=> 2-Polyprenyl-6-hydroxyphenol + NADP+ + H2O (R08768, EC 1.14.13.240). Catalysed by 2-polyprenylphenol 6-hydroxylase: AMBLS11_13830.
Step 5: 2-Polyprenyl-6-hydroxyphenol <=> 2-Polyprenyl-6-methoxyphenol. 2-Polyprenyl-6-hydroxyphenol + S-Adenosyl-L-methionine <=> 2-Polyprenyl-6-methoxyphenol + S-Adenosyl-L-homocysteine (R08769, EC 2.1.1.222). Catalysed by 2-polyprenyl-6-hydroxyphenyl methylase / 3-demethylubiquinone-9 3-methyltransferase: AMBLS11_09900, AMBLS11_17235.
Step 6: 2-Polyprenyl-6-methoxyphenol <=> 2-Methoxy-6-all-trans-polyprenyl-1,4-benzoquinol. 2-Polyprenyl-6-methoxyphenol + Oxygen <=> 2-Methoxy-6-all-trans-polyprenyl-1,4-benzoquinol + H2O (R12658, EC 1.14.13.-). Catalysed by 2-octaprenyl-6-methoxyphenol hydroxylase: AMBLS11_13835.
Step 7: 2-Methoxy-6-all-trans-polyprenyl-1,4-benzoquinol <=> 5-Methoxy-2-methyl-3-(all-trans-polyprenyl)benzene-1,4-diol. S-Adenosyl-L-methionine + 2-Methoxy-6-all-trans-polyprenyl-1,4-benzoquinol <=> S-Adenosyl-L-homocysteine + 5-Methoxy-2-methyl-3-(all-trans-polyprenyl)benzene-1,4-diol (R09737, EC 2.1.1.201). Catalysed by demethylmenaquinone methyltransferase / 2-methoxy-6-polyprenyl-1,4-benzoquinol methylase: AMBLS11_16575.
Step 8: 5-Methoxy-2-methyl-3-(all-trans-polyprenyl)benzene-1,4-diol <=> 3-Demethylubiquinol. 5-Methoxy-2-methyl-3-(all-trans-polyprenyl)benzene-1,4-diol + Reduced acceptor + Oxygen <=> 3-Demethylubiquinol + Acceptor + H2O (R12067, EC 1.14.99.60). Catalysed by 3-demethoxyubiquinol 3-hydroxylase: AMBLS11_06785.
Step 9: 3-Demethylubiquinol <=> Ubiquinol. S-Adenosyl-L-methionine + 3-Demethylubiquinol <=> S-Adenosyl-L-homocysteine + Ubiquinol (R12657, EC 2.1.1.64). Catalysed by 2-polyprenyl-6-hydroxyphenyl methylase / 3-demethylubiquinone-9 3-methyltransferase: AMBLS11_09900, AMBLS11_17235.

[Siroheme biosynthesis, glutamyl-tRNA => siroheme (module M00846, complete in this genome)]
Step 1: L-Glutamyl-tRNA(Glu) <=> (S)-4-Amino-5-oxopentanoate. Reaction R04109 (AMBLS11_06895), as in step 2 of module M00121.
Step 2: (S)-4-Amino-5-oxopentanoate <=> 5-Aminolevulinate. Reaction R02272 (AMBLS11_01890), as in step 3 of module M00121.
Step 3: 5-Aminolevulinate <=> Porphobilinogen. Reaction R00036 (AMBLS11_02305), as in step 4 of module M00121.
Step 4: Porphobilinogen <=> Hydroxymethylbilane. Reaction R00084 (hemC), as in step 5 of module M00121.
Step 5: Hydroxymethylbilane <=> Uroporphyrinogen III. Reaction R03165 (AMBLS11_00510), as in step 6 of module M00121.
Step 6: Uroporphyrinogen III <=> Precorrin 2. 2 S-Adenosyl-L-methionine + Uroporphyrinogen III <=> 2 S-Adenosyl-L-homocysteine + Precorrin 2 (R03194, EC 2.1.1.107). Catalysed by uroporphyrin-III C-methyltransferase / precorrin-2 dehydrogenase / sirohydrochlorin ferrochelatase: AMBLS11_02800; uroporphyrin-III C-methyltransferase: AMBLS11_02980; uroporphyrin-III C-methyltransferase: AMBLS11_00505.
Step 7: Precorrin 2 <=> Sirohydrochlorin. Precorrin 2 + NAD+ <=> Sirohydrochlorin + NADH + H+ (R03947, EC 1.3.1.76). Catalysed by uroporphyrin-III C-methyltransferase / precorrin-2 dehydrogenase / sirohydrochlorin ferrochelatase: AMBLS11_02800.
Step 8: Sirohydrochlorin <=> Siroheme. Siroheme + 2 H+ <=> Fe2+ + Sirohydrochlorin (R02864, EC 4.99.1.4). Catalysed by uroporphyrin-III C-methyltransferase / precorrin-2 dehydrogenase / sirohydrochlorin ferrochelatase: AMBLS11_02800.

[Shikimate pathway, phosphoenolpyruvate + erythrose-4P => chorismate (module M00022, complete in this genome)]
Step 1: Phosphoenolpyruvate + D-Erythrose 4-phosphate <=> 2-Dehydro-3-deoxy-D-arabino-heptonate 7-phosphate. Phosphoenolpyruvate + D-Erythrose 4-phosphate + H2O <=> 2-Dehydro-3-deoxy-D-arabino-heptonate 7-phosphate + Orthophosphate (R01826, EC 2.5.1.54). Catalysed by 3-deoxy-7-phosphoheptulonate synthase: AMBLS11_06000, AMBLS11_06375.
Step 2: 2-Dehydro-3-deoxy-D-arabino-heptonate 7-phosphate <=> 3-Dehydroquinate. 2-Dehydro-3-deoxy-D-arabino-heptonate 7-phosphate <=> 3-Dehydroquinate + Orthophosphate (R03083, EC 4.2.3.4). Catalysed by 3-dehydroquinate synthase: aroB (AMBLS11_02005).
Step 3: 3-Dehydroquinate <=> 3-Dehydroshikimate. 3-Dehydroquinate <=> 3-Dehydroshikimate + H2O (R03084, EC 4.2.1.10). Catalysed by 3-dehydroquinate dehydratase II: AMBLS11_18070.
Step 4: 3-Dehydroshikimate <=> Shikimate. Shikimate + NADP+ <=> 3-Dehydroshikimate + NADPH + H+ (R02413, EC 1.1.1.25). Catalysed by shikimate dehydrogenase: aroE (AMBLS11_00155).
Step 5: Shikimate <=> Shikimate 3-phosphate. ATP + Shikimate <=> ADP + Shikimate 3-phosphate (R02412, EC 2.7.1.71). Catalysed by shikimate kinase: aroK (AMBLS11_02010).
Step 6: Shikimate 3-phosphate <=> 5-O-(1-Carboxyvinyl)-3-phosphoshikimate. Phosphoenolpyruvate + Shikimate 3-phosphate <=> Orthophosphate + 5-O-(1-Carboxyvinyl)-3-phosphoshikimate (R03460, EC 2.5.1.19). Catalysed by 3-phosphoshikimate 1-carboxyvinyltransferase: AMBLS11_09885.
Step 7: 5-O-(1-Carboxyvinyl)-3-phosphoshikimate <=> Chorismate. 5-O-(1-Carboxyvinyl)-3-phosphoshikimate <=> Chorismate + Orthophosphate (R01714, EC 4.2.3.5). Catalysed by chorismate synthase: AMBLS11_05590.

[Tryptophan biosynthesis, chorismate => tryptophan (module M00023, complete in this genome)]
Step 1: Chorismate <=> Anthranilate. Chorismate + Ammonia <=> Anthranilate + Pyruvate + H2O (R00985, EC 4.1.3.27). Catalysed by anthranilate synthase component I: AMBLS11_06540; anthranilate synthase component II: AMBLS11_06535. Alternatively: Chorismate + L-Glutamine <=> Anthranilate + Pyruvate + L-Glutamate (R00986, EC 4.1.3.27). Catalysed by anthranilate synthase component I: AMBLS11_06540; anthranilate synthase component II: AMBLS11_06535.
Step 2: Anthranilate <=> N-(5-Phospho-D-ribosyl)anthranilate. N-(5-Phospho-D-ribosyl)anthranilate + Diphosphate <=> Anthranilate + 5-Phospho-alpha-D-ribose 1-diphosphate (R01073, EC 2.4.2.18). Catalysed by anthranilate phosphoribosyltransferase: AMBLS11_06530.
Step 3: N-(5-Phospho-D-ribosyl)anthranilate <=> 1-(2-Carboxyphenylamino)-1-deoxy-D-ribulose 5-phosphate (R03509, EC 5.3.1.24). Catalysed by indole-3-glycerol phosphate synthase / phosphoribosylanthranilate isomerase: AMBLS11_06525.
Step 4: 1-(2-Carboxyphenylamino)-1-deoxy-D-ribulose 5-phosphate <=> Indoleglycerol phosphate. 1-(2-Carboxyphenylamino)-1-deoxy-D-ribulose 5-phosphate <=> Indoleglycerol phosphate + CO2 + H2O (R03508, EC 4.1.1.48). Catalysed by indole-3-glycerol phosphate synthase / phosphoribosylanthranilate isomerase: AMBLS11_06525.
Step 5: Indoleglycerol phosphate <=> L-Tryptophan. L-Serine + Indoleglycerol phosphate <=> L-Tryptophan + D-Glyceraldehyde 3-phosphate + H2O (R02722, EC 4.2.1.20). Catalysed by tryptophan synthase alpha chain: AMBLS11_06515; tryptophan synthase beta chain: AMBLS11_06520.

[Glyoxylate cycle (module M00012, complete in this genome)]
Step 1: Acetyl-CoA + Oxaloacetate <=> Citrate. Citrate + CoA <=> Acetyl-CoA + H2O + Oxaloacetate (R00351, EC 2.3.3.1, 2.3.3.5). Catalysed by citrate synthase: AMBLS11_08885; 2-methylcitrate synthase: AMBLS11_14565.
Step 2: Citrate <=> cis-Aconitate. Citrate <=> cis-Aconitate + H2O (R01325, EC 4.2.1.3). Catalysed by aconitate hydratase: AMBLS11_01705; aconitate hydratase 2 / 2-methylisocitrate dehydratase: AMBLS11_03295, AMBLS11_03325.
Step 3: cis-Aconitate <=> Isocitrate. Isocitrate <=> cis-Aconitate + H2O (R01900, EC 4.2.1.3). Catalysed by aconitate hydratase: AMBLS11_01705; aconitate hydratase 2 / 2-methylisocitrate dehydratase: AMBLS11_03295, AMBLS11_03325.
Step 4: Isocitrate <=> Glyoxylate. Isocitrate <=> Succinate + Glyoxylate (R00479, EC 4.1.3.1). Catalysed by isocitrate/methylisocitrate lyase: AMBLS11_13055.
Step 5: Acetyl-CoA + Glyoxylate <=> (S)-Malate. (S)-Malate + CoA <=> Acetyl-CoA + H2O + Glyoxylate (R00472, EC 2.3.3.9). Catalysed by malate synthase: AMBLS11_13065.
Step 6: (S)-Malate <=> Oxaloacetate. (S)-Malate + NAD+ <=> Oxaloacetate + NADH + H+ (R00342, EC 1.1.1.37). Catalysed by malate dehydrogenase: AMBLS11_15970.

[Threonine biosynthesis, aspartate => homoserine => threonine (module M00018, complete in this genome)]
Step 1: L-Aspartate <=> 4-Phospho-L-aspartate. ATP + L-Aspartate <=> ADP + 4-Phospho-L-aspartate (R00480, EC 2.7.2.4). Catalysed by aspartate kinase: AMBLS11_03335; bifunctional aspartokinase / homoserine dehydrogenase 1: thrA (AMBLS11_14335).
Step 2: 4-Phospho-L-aspartate <=> L-Aspartate 4-semialdehyde. L-Aspartate 4-semialdehyde + Orthophosphate + NADP+ <=> 4-Phospho-L-aspartate + NADPH + H+ (R02291, EC 1.2.1.11). Catalysed by aspartate-semialdehyde dehydrogenase: AMBLS11_06200, AMBLS11_11495.
Step 3: L-Aspartate 4-semialdehyde <=> L-Homoserine. L-Homoserine + NAD+ <=> L-Aspartate 4-semialdehyde + NADH + H+ (R01773, EC 1.1.1.3). Catalysed by bifunctional aspartokinase / homoserine dehydrogenase 1: thrA. Alternatively: L-Homoserine + NADP+ <=> L-Aspartate 4-semialdehyde + NADPH + H+ (R01775, EC 1.1.1.3). Catalysed by bifunctional aspartokinase / homoserine dehydrogenase 1: thrA.
Step 4: L-Homoserine <=> O-Phospho-L-homoserine. ATP + L-Homoserine <=> ADP + O-Phospho-L-homoserine (R01771, EC 2.7.1.39). Catalysed by homoserine kinase: AMBLS11_14330.
Step 5: O-Phospho-L-homoserine <=> L-Threonine. O-Phospho-L-homoserine + H2O <=> L-Threonine + Orthophosphate (R01466, EC 4.2.3.1). Catalysed by threonine synthase: AMBLS11_14325.

[Leucine biosynthesis, 2-oxoisovalerate => 2-oxoisocaproate (module M00432, complete in this genome)]
Step 1: 3-Methyl-2-oxobutanoic acid + Acetyl-CoA <=> alpha-Isopropylmalate. alpha-Isopropylmalate + CoA <=> Acetyl-CoA + 3-Methyl-2-oxobutanoic acid + H2O (R01213, EC 2.3.3.13). Catalysed by 2-isopropylmalate synthase: AMBLS11_04245.
Step 2: alpha-Isopropylmalate <=> (2R,3S)-3-Isopropylmalate. alpha-Isopropylmalate <=> 2-Isopropylmaleate + H2O (R03968, EC 4.2.1.33). Catalysed by 3-isopropylmalate/(R)-2-methylmalate dehydratase large subunit: AMBLS11_04235; 3-isopropylmalate/(R)-2-methylmalate dehydratase small subunit: leuD (AMBLS11_04230). Then: (2R,3S)-3-Isopropylmalate <=> 2-Isopropylmaleate + H2O (R04001, EC 4.2.1.33). Catalysed by 3-isopropylmalate/(R)-2-methylmalate dehydratase large subunit: AMBLS11_04235; 3-isopropylmalate/(R)-2-methylmalate dehydratase small subunit: leuD.
Step 3: (2R,3S)-3-Isopropylmalate => 4-Methyl-2-oxopentanoate. (2R,3S)-3-Isopropylmalate + NAD+ <=> (2S)-2-Isopropyl-3-oxosuccinate + NADH + H+ (R04426, EC 1.1.1.85). Catalysed by 3-isopropylmalate dehydrogenase: AMBLS11_04240. Then: 4-Methyl-2-oxopentanoate + CO2 <=> (2S)-2-Isopropyl-3-oxosuccinate (R01652). Non-enzymatic.

[dTDP-L-Rha biosynthesis, Glc-1P => dTDP-L-Rha (module M00793, complete in this genome)]
Step 1: D-Glucose 1-phosphate <=> dTDP-glucose. dTTP + D-Glucose 1-phosphate <=> Diphosphate + dTDP-glucose (R02328, EC 2.7.7.24). Catalysed by glucose-1-phosphate thymidylyltransferase: AMBLS11_16255.
Step 2: dTDP-glucose <=> dTDP-4-oxo-6-deoxy-D-glucose. dTDP-glucose <=> dTDP-4-oxo-6-deoxy-D-glucose + H2O (R06513, EC 4.2.1.46). Catalysed by dTDP-glucose 4,6-dehydratase: AMBLS11_16240.
Step 3: dTDP-4-oxo-6-deoxy-D-glucose <=> dTDP-4-dehydro-beta-L-rhamnose (R06514, EC 5.1.3.13). Catalysed by dTDP-4-dehydrorhamnose 3,5-epimerase: AMBLS11_16250.
Step 4: dTDP-4-dehydro-beta-L-rhamnose <=> dTDP-L-rhamnose. dTDP-L-rhamnose + NADP+ <=> dTDP-4-dehydro-beta-L-rhamnose + NADPH + H+ (R02777, EC 1.1.1.133). Catalysed by dTDP-4-dehydrorhamnose reductase: AMBLS11_16245.

[Cysteine biosynthesis, serine => cysteine (module M00021, complete in this genome)]
Step 1: L-Serine <=> O-Acetyl-L-serine. L-Serine + Acetyl-CoA <=> O-Acetyl-L-serine + CoA (R00586, EC 2.3.1.30). Catalysed by serine O-acetyltransferase: AMBLS11_00765, AMBLS11_12940, AMBLS11_13105.
Step 2: O-Acetyl-L-serine + Hydrogen sulfide <=> L-Cysteine. O-Acetyl-L-serine + Hydrogen sulfide <=> L-Cysteine + Acetate (R00897, EC 2.5.1.47). Catalysed by cysteine synthase: AMBLS11_10105.

[C5 isoprenoid biosynthesis, non-mevalonate pathway (module M00096, partly present)]
Step 1: D-Glyceraldehyde 3-phosphate + Pyruvate <=> 1-Deoxy-D-xylulose 5-phosphate. Pyruvate + D-Glyceraldehyde 3-phosphate <=> 1-Deoxy-D-xylulose 5-phosphate + CO2 (R05636, EC 2.2.1.7). Catalysed by 1-deoxy-D-xylulose-5-phosphate synthase: AMBLS11_12160.
Step 2: 1-Deoxy-D-xylulose 5-phosphate <=> 2-C-Methyl-D-erythritol 4-phosphate. 2-C-Methyl-D-erythritol 4-phosphate + NADP+ <=> 1-Deoxy-D-xylulose 5-phosphate + NADPH + H+ (R05688, EC 1.1.1.267). Catalysed by 1-deoxy-D-xylulose-5-phosphate reductoisomerase: AMBLS11_04585.
Step 3: 2-C-Methyl-D-erythritol 4-phosphate <=> 4-(Cytidine 5'-diphospho)-2-C-methyl-D-erythritol. 2-C-Methyl-D-erythritol 4-phosphate + CTP <=> 4-(Cytidine 5'-diphospho)-2-C-methyl-D-erythritol + Diphosphate (R05633, EC 2.7.7.60). Catalysed by 2-C-methyl-D-erythritol 4-phosphate cytidylyltransferase: AMBLS11_02665.
Step 4: 4-(Cytidine 5'-diphospho)-2-C-methyl-D-erythritol <=> 2-Phospho-4-(cytidine 5'-diphospho)-2-C-methyl-D-erythritol. 4-(Cytidine 5'-diphospho)-2-C-methyl-D-erythritol + ATP <=> 2-Phospho-4-(cytidine 5'-diphospho)-2-C-methyl-D-erythritol + ADP (R05634, EC 2.7.1.148). Catalysed by 4-diphosphocytidyl-2-C-methyl-D-erythritol kinase: ipk (AMBLS11_06885).
Step 5: 2-Phospho-4-(cytidine 5'-diphospho)-2-C-methyl-D-erythritol <=> 2-C-Methyl-D-erythritol 2,4-cyclodiphosphate. 2-Phospho-4-(cytidine 5'-diphospho)-2-C-methyl-D-erythritol <=> 2-C-Methyl-D-erythritol 2,4-cyclodiphosphate + CMP (R05637, EC 4.6.1.12). Catalysed by 2-C-methyl-D-erythritol 2,4-cyclodiphosphate synthase: ispF (AMBLS11_02660).
Step 6: 2-C-Methyl-D-erythritol 2,4-cyclodiphosphate <=> 1-Hydroxy-2-methyl-2-butenyl 4-diphosphate. 2-C-Methyl-D-erythritol 2,4-cyclodiphosphate + 2 Reduced ferredoxin <=> 1-Hydroxy-2-methyl-2-butenyl 4-diphosphate + H2O + 2 Oxidized ferredoxin (R08689, EC 1.17.7.1). Catalysed by (E)-4-hydroxy-3-methylbut-2-enyl-diphosphate synthase: AMBLS11_12855. Alternatively: 1-Hydroxy-2-methyl-2-butenyl 4-diphosphate + H2O + Oxidized flavodoxin <=> 2-C-Methyl-D-erythritol 2,4-cyclodiphosphate + Reduced flavodoxin (R10859, EC 1.17.7.3). Catalysed by (E)-4-hydroxy-3-methylbut-2-enyl-diphosphate synthase: AMBLS11_12855.
Step 7: 1-Hydroxy-2-methyl-2-butenyl 4-diphosphate <=> Isopentenyl diphosphate. 1-Hydroxy-2-methyl-2-butenyl 4-diphosphate + 2 Reduced ferredoxin + 2 H+ <=> Isopentenyl diphosphate + 2 Oxidized ferredoxin + H2O (R05884, EC 1.17.7.4). Catalysed by 4-hydroxy-3-methylbut-2-en-1-yl diphosphate reductase: AMBLS11_12645.
Step 8: Isopentenyl diphosphate <=> Dimethylallyl diphosphate. Reaction R01123. No gene is listed for this step.

[Photorespiration (module M00532, partly present)]
Step 1: D-Ribulose 1,5-bisphosphate <=> 2-Phosphoglycolate + 3-Phospho-D-glycerate. Reaction R03140. No gene is listed for this step.
Step 2: 2-Phosphoglycolate <=> Glycolate. 2-Phosphoglycolate + H2O <=> Glycolate + Orthophosphate (R01334, EC 3.1.3.18). Catalysed by phosphoglycolate phosphatase: AMBLS11_07860, AMBLS11_10075.
